One subsystem of AGORA2 Staphylococcus aureus subsp aureus M1015, a genome-scale metabolic model of Staphylococcus aureus subsp aureus M1015, version 2.01: 7 reactions and 6 genes.

reaction | equation | compartment | EC | gene rule | PMID
N-acetylglutamate synthase | Acetyl-CoA + L-glutamate → N-acetyl-L-glutamate(2-) + CoA + H+ | cytosol | 2.3.1.1 | 585156.3.2536_19_1.peg or 585156.3.2536_19_1.peg | -
Acetylornithine deacetylase, reversible | N(2)-acetyl-L-ornithine + H2O ⇌ Acetate + Ornithine | cytosol | 3.5.1.14, 3.5.1.16 | 585156.3.2538.peg | -
ornithine carbamoyltransferase | Carbamoyl phosphate + Ornithine ⇌ L-citrulline + H+ + phosphate | cytosol | 2.1.3.3 | 585156.3.2319_21.peg or 585156.3.639_21.peg | -
Ornithine Decarboxylase | H+ + Ornithine → CO2 + Putrescine | cytosol | 4.1.1.17 | - | -
Spermidine Synthase | S-Adenosylmethioninamine + Putrescine → 5-Methylthioadenosine + H+ + Spermidine | cytosol | 2.5.1.16 | - | -
N-acetyl-g-glutamyl-phosphate reductase | 2-acetamido-5-oxopentanoate + NADP+ + phosphate ⇌ N-acetyl-L-gamma-glutamyl phosphate(3-) + H+ + NADPH | cytosol | 1.2.1.38 | 585156.3.2535.peg | -
Arginase | L-arginine + H2O → Ornithine + Urea | cytosol | 3.5.3.1 | SAVG_RS13780 | -

Subsystem: Urea cycle